# Biosynthesis of nucleotide sugars - Helicobacter pylori 2017
KEGG pathway hpq01250
Organism: Helicobacter pylori 2017 (Prokaryotes > Bacteria > Campylobacterota > Helicobacter)
Genes are placed on KEGG's reference pathway by orthology. The organism may not use every step.
Only part of this genome's gene assignments is listed here.
Class: Pathway map

UDP-MurNAc biosynthesis, Fru-6P => UDP-MurNAc (module M00995, complete in this genome)
1) D-Fructose 6-phosphate => D-Glucosamine 6-phosphate. L-Glutamine + D-Fructose 6-phosphate <=> L-Glutamate + D-Glucosamine 6-phosphate (R00768, EC 2.6.1.16). Catalysed by glutamine---fructose-6-phosphate transaminase (isomerizing): glmS (hp2017_1461).
2) D-Glucosamine 6-phosphate => alpha-D-Glucosamine 1-phosphate. alpha-D-Glucosamine 1-phosphate <=> D-Glucosamine 6-phosphate (R02060, EC 5.4.2.10). Catalysed by phosphoglucosamine mutase: glmM (hp2017_0078).
3) alpha-D-Glucosamine 1-phosphate => N-Acetyl-alpha-D-glucosamine 1-phosphate. Acetyl-CoA + alpha-D-Glucosamine 1-phosphate <=> CoA + N-Acetyl-alpha-D-glucosamine 1-phosphate (R05332, EC 2.3.1.157). Catalysed by bifunctional UDP-N-acetylglucosamine pyrophosphorylase / glucosamine-1-phosphate N-acetyltransferase: glmU (hp2017_0669).
4) N-Acetyl-alpha-D-glucosamine 1-phosphate => UDP-N-acetyl-alpha-D-glucosamine. UTP + N-Acetyl-alpha-D-glucosamine 1-phosphate <=> Diphosphate + UDP-N-acetyl-alpha-D-glucosamine (R00416, EC 2.7.7.23). Catalysed by bifunctional UDP-N-acetylglucosamine pyrophosphorylase / glucosamine-1-phosphate N-acetyltransferase: glmU.
5) UDP-N-acetyl-alpha-D-glucosamine => UDP-N-acetyl-3-(1-carboxyvinyl)-D-glucosamine. Phosphoenolpyruvate + UDP-N-acetyl-alpha-D-glucosamine <=> UDP-N-acetyl-3-(1-carboxyvinyl)-D-glucosamine + Orthophosphate (R00660, EC 2.5.1.7). Catalysed by UDP-N-acetylglucosamine 1-carboxyvinyltransferase: murA (hp2017_0638).
6) UDP-N-acetyl-3-(1-carboxyvinyl)-D-glucosamine => UDP-N-acetylmuramate. UDP-N-acetylmuramate + NAD+ <=> UDP-N-acetyl-3-(1-carboxyvinyl)-D-glucosamine + NADH + H+ (R03191, EC 1.3.1.98). Catalysed by UDP-N-acetylmuramate dehydrogenase: murB (hp2017_1356). Alternatively: UDP-N-acetylmuramate + NADP+ <=> UDP-N-acetyl-3-(1-carboxyvinyl)-D-glucosamine + NADPH + H+ (R03192, EC 1.3.1.98). Catalysed by UDP-N-acetylmuramate dehydrogenase: murB.

CMP-Pse5Ac7Ac biosynthesis, UDP-GlcNAc => CMP-Pse5Ac7Ac (module M01007, complete in this genome)
1) UDP-N-acetyl-alpha-D-glucosamine => UDP-2-acetamido-2,6-dideoxy-beta-L-arabino-hexos-4-ulose. UDP-N-acetyl-alpha-D-glucosamine <=> UDP-2-acetamido-2,6-dideoxy-beta-L-arabino-hexos-4-ulose + H2O (R09697, EC 4.2.1.115). Catalysed by UDP-N-acetylglucosamine 4,6-dehydratase: hp2017_0822.
2) UDP-2-acetamido-2,6-dideoxy-beta-L-arabino-hexos-4-ulose => UDP-4-amino-4,6-dideoxy-N-acetyl-beta-L-altrosamine. UDP-4-amino-4,6-dideoxy-N-acetyl-beta-L-altrosamine + 2-Oxoglutarate <=> UDP-2-acetamido-2,6-dideoxy-beta-L-arabino-hexos-4-ulose + L-Glutamate (R09825, EC 2.6.1.92). Catalysed by UDP-4-amino-4,6-dideoxy-L-N-acetyl-beta-L-altrosamine transaminase: pseC (hp2017_1041).
3) UDP-4-amino-4,6-dideoxy-N-acetyl-beta-L-altrosamine => UDP-2,4-bis(acetamido)-2,4,6-trideoxy-beta-L-altropyranose. UDP-4-amino-4,6-dideoxy-N-acetyl-beta-L-altrosamine + Acetyl-CoA <=> UDP-2,4-bis(acetamido)-2,4,6-trideoxy-beta-L-altropyranose + CoA (R09842, EC 2.3.1.202). Catalysed by UDP-4-amino-4,6-dideoxy-N-acetyl-beta-L-altrosamine N-acetyltransferase: flaG (hp2017_0335).
4) UDP-2,4-bis(acetamido)-2,4,6-trideoxy-beta-L-altropyranose => 2,4-Bis(acetamido)-2,4,6-trideoxy-beta-L-altropyranose. UDP-2,4-bis(acetamido)-2,4,6-trideoxy-beta-L-altropyranose + H2O <=> 2,4-Bis(acetamido)-2,4,6-trideoxy-beta-L-altropyranose + UDP (R09834, EC 3.6.1.57). Catalysed by UDP-2,4-diacetamido-2,4,6-trideoxy-beta-L-altropyranose hydrolase: neuA2 (hp2017_03342).
5) 2,4-Bis(acetamido)-2,4,6-trideoxy-beta-L-altropyranose => Pseudaminic acid. 2,4-Bis(acetamido)-2,4,6-trideoxy-beta-L-altropyranose + Phosphoenolpyruvate + H2O <=> Pseudaminic acid + Orthophosphate (R09841, EC 2.5.1.97). Catalysed by pseudaminic acid synthase: neuB (hp2017_0183).
6) Pseudaminic acid => CMP-pseudaminic acid. Pseudaminic acid + CTP <=> CMP-pseudaminic acid + Diphosphate (R09843, EC 2.7.7.81). Catalysed by pseudaminic acid cytidylyltransferase: neuA1 (hp2017_03341).

ADP-LDmanHep biosynthesis, sedoheptulose-7P => ADP-LDmanHep (module M00064, complete in this genome)
1) Sedoheptulose 7-phosphate <=> D-glycero-beta-D-manno-Heptose 7-phosphate (R05645, EC 5.3.1.28). Catalysed by D-sedoheptulose 7-phosphate isomerase: hp2017_0836.
2) D-glycero-beta-D-manno-Heptose 7-phosphate => D-glycero-beta-D-manno-Heptose 1,7-bisphosphate. ATP + D-glycero-beta-D-manno-Heptose 7-phosphate <=> ADP + D-glycero-beta-D-manno-Heptose 1,7-bisphosphate (R05646, EC 2.7.1.167). Catalysed by D-beta-D-heptose 7-phosphate kinase / D-beta-D-heptose 1-phosphate adenosyltransferase: hp2017_0837.
3) D-glycero-beta-D-manno-Heptose 1,7-bisphosphate => D-glycero-beta-D-manno-Heptose 1-phosphate. D-glycero-beta-D-manno-Heptose 1,7-bisphosphate + H2O <=> D-glycero-beta-D-manno-Heptose 1-phosphate + Orthophosphate (R05647, EC 3.1.3.82). Catalysed by D-glycero-D-manno-heptose 1,7-bisphosphate phosphatase: hp2017_0839.
4) D-glycero-beta-D-manno-Heptose 1-phosphate => ADP-D-glycero-beta-D-manno-heptose. ATP + D-glycero-beta-D-manno-Heptose 1-phosphate <=> Diphosphate + ADP-D-glycero-beta-D-manno-heptose (R05644, EC 2.7.7.70). Catalysed by D-beta-D-heptose 7-phosphate kinase / D-beta-D-heptose 1-phosphate adenosyltransferase: hp2017_0837.
5) ADP-D-glycero-beta-D-manno-heptose <=> ADP-L-glycero-beta-D-manno-heptose (R05176, EC 5.1.3.20). Catalysed by ADP-L-glycero-D-manno-heptose 6-epimerase: gmhD (hp2017_0838).

CMP-KDO biosynthesis, ribulose-5P => CMP-KDO (module M00063, complete in this genome)
1) D-Ribulose 5-phosphate => D-Arabinose 5-phosphate. D-Arabinose 5-phosphate <=> D-Ribulose 5-phosphate (R01530, EC 5.3.1.13). Catalysed by arabinose-5-phosphate isomerase: hp2017_1370.
2) D-Arabinose 5-phosphate => 3-Deoxy-D-manno-octulosonate 8-phosphate. 3-Deoxy-D-manno-octulosonate 8-phosphate + Orthophosphate <=> Phosphoenolpyruvate + D-Arabinose 5-phosphate + H2O (R03254, EC 2.5.1.55). Catalysed by 2-dehydro-3-deoxyphosphooctonate aldolase (KDO 8-P synthase): kdsA (hp2017_0003).
3) 3-Deoxy-D-manno-octulosonate 8-phosphate => 3-Deoxy-D-manno-octulosonate. 3-Deoxy-D-manno-octulosonate 8-phosphate + H2O <=> 3-Deoxy-D-manno-octulosonate + Orthophosphate (R03350, EC 3.1.3.45). Catalysed by 3-deoxy-D-manno-octulosonate 8-phosphate phosphatase (KDO 8-P phosphatase): hp2017_1524.
4) 3-Deoxy-D-manno-octulosonate => CMP-3-deoxy-D-manno-octulosonate. CTP + 3-Deoxy-D-manno-octulosonate <=> Diphosphate + CMP-3-deoxy-D-manno-octulosonate (R03351, EC 2.7.7.38). Catalysed by 3-deoxy-manno-octulosonate cytidylyltransferase (CMP-KDO synthetase): kdsB (hp2017_0237).

UDP-Glc biosynthesis, Glc => UDP-Glc (module M00549, complete in this genome)
1) alpha-D-Glucose => alpha-D-Glucose 6-phosphate. ATP + alpha-D-Glucose <=> ADP + alpha-D-Glucose 6-phosphate (R01786, EC 2.7.1.2). Catalysed by glucokinase: glk (hp2017_1054).
2) alpha-D-Glucose 6-phosphate => D-Glucose 1-phosphate. D-Glucose 1-phosphate <=> alpha-D-Glucose 6-phosphate (R00959, EC 5.4.2.2). Catalysed by phosphomannomutase / phosphoglucomutase: hp2017_1233.
3) D-Glucose 1-phosphate => UDP-glucose. UTP + D-Glucose 1-phosphate <=> Diphosphate + UDP-glucose (R00289, EC 2.7.7.9). Catalysed by UTP--glucose-1-phosphate uridylyltransferase: galU (hp2017_0636).

GDP-L-Fuc biosynthesis, GDP-Man => GDP-L-Fuc (module M01016, complete in this genome)
1) GDP-mannose => GDP-4-dehydro-6-deoxy-D-mannose. GDP-mannose <=> GDP-4-dehydro-6-deoxy-D-mannose + H2O (R00888, EC 4.2.1.47). Catalysed by GDPmannose 4,6-dehydratase: gmd (hp2017_0044).
2) GDP-4-dehydro-6-deoxy-D-mannose => GDP-L-fucose. GDP-L-fucose + NADP+ <=> GDP-4-dehydro-6-deoxy-D-mannose + NADPH + H+ (R05692, EC 1.1.1.271). Catalysed by GDP-L-fucose synthase: hp2017_0045.

GDP-D-Rha4N biosynthesis, Fru-6P => GDP-D-Rha4N (module M01006, partly present)
1) D-Fructose 6-phosphate <=> D-Mannose 6-phosphate. Reaction R00772.
2) D-Mannose 6-phosphate <=> D-Mannose 1-phosphate (R01818, EC 5.4.2.8). Catalysed by phosphomannomutase / phosphoglucomutase: hp2017_1233.
3) D-Mannose 1-phosphate => GDP-mannose. GTP + D-Mannose 1-phosphate <=> Diphosphate + GDP-mannose (R00885, EC 2.7.7.13). Catalysed by mannose-1-phosphate guanylyltransferase: manC (hp2017_0043).
4) GDP-mannose => GDP-4-dehydro-6-deoxy-D-mannose. Reaction R00888 (gmd), as in step 1 of module M01016.
5) GDP-4-dehydro-6-deoxy-D-mannose => GDP-4-amino-4,6-dideoxy-alpha-D-mannose. Reaction R10460.

GDP-DDmanHep biosynthesis, sedoheptulose-7P => GDP-DDmanHep (module M01028, partly present)
1) Sedoheptulose 7-phosphate <=> D-glycero-alpha-D-manno-Heptose 7-phosphate (R09769, EC 5.3.1.28). Catalysed by D-sedoheptulose 7-phosphate isomerase: hp2017_0836.
2) D-glycero-alpha-D-manno-Heptose 7-phosphate => D-glycero-alpha-D-manno-Heptose 1,7-bisphosphate. Reaction R09770.
3) D-glycero-alpha-D-manno-Heptose 1,7-bisphosphate => D-glycero-alpha-D-manno-Heptose 1-phosphate. D-glycero-alpha-D-manno-Heptose 1,7-bisphosphate + H2O <=> D-glycero-alpha-D-manno-Heptose 1-phosphate + Orthophosphate (R09771, EC 3.1.3.83). Catalysed by D-glycero-D-manno-heptose 1,7-bisphosphate phosphatase: hp2017_0839.
4) D-glycero-alpha-D-manno-Heptose 1-phosphate => GDP-D-glycero-alpha-D-manno-heptose. Reaction R09772.

Further reactions
- UDP-N-acetyl-2-amino-2-deoxy-D-glucuronate => UDP-2-acetamido-2-deoxy-alpha-D-ribo-hex-3-uluronate. UDP-N-acetyl-2-amino-2-deoxy-D-glucuronate + NAD+ <=> UDP-2-acetamido-2-deoxy-alpha-D-ribo-hex-3-uluronate + NADH + H+ (R10140, EC 1.1.1.335). Catalysed by UDP-N-acetyl-2-amino-2-deoxyglucuronate dehydrogenase: wbpB (hp2017_0665).
- UDP-glucose <=> UDP-alpha-D-galactose (R00291, EC 5.1.3.2). Catalysed by UDP-glucose 4-epimerase: galE (hp2017_1046).
- alpha-D-Glucose 6-phosphate <=> D-Fructose 6-phosphate (R13199, EC 5.3.1.9). Catalysed by glucose-6-phosphate isomerase: pgi (hp2017_1120).

Modules complete in this genome
- CMP-KDO biosynthesis, ribulose-5P => CMP-KDO (M00063)
- ADP-LDmanHep biosynthesis, sedoheptulose-7P => ADP-LDmanHep (M00064)
- UDP-Glc biosynthesis, Glc => UDP-Glc (M00549)
- UDP-GlcNAc biosynthesis, prokaryotes, Fru-6P => UDP-GlcNAc (M00909)
- UDP-MurNAc biosynthesis, Fru-6P => UDP-MurNAc (M00995)
- GDP-L-Fuc biosynthesis, GDP-Man => GDP-L-Fuc (M01016)
- CMP-Pse5Ac7Ac biosynthesis, UDP-GlcNAc => CMP-Pse5Ac7Ac (M01007)
